Pathway: Biosynthesis of secondary metabolites - Phaeoacremonium minimum (part 1 of 3)
KEGG pathway tmn01110
Organism: Phaeoacremonium minimum (Eukaryotes > Fungi > Ascomycetes > Sordariomycetes)
The steps and any description are KEGG's general ones. This genome's genes are matched to them by orthology.
Class: Pathway map

[Ergocalciferol biosynthesis, FPP => ergosterol/ergocalciferol (module M00102, complete in this genome)]
Step 1: trans,trans-Farnesyl diphosphate <=> Presqualene diphosphate. 2 trans,trans-Farnesyl diphosphate <=> Diphosphate + Presqualene diphosphate (R00702, EC 2.5.1.21). Catalysed by farnesyl-diphosphate farnesyltransferase: UCRPA7_2120.
Step 2: Presqualene diphosphate <=> Squalene. Presqualene diphosphate + NADPH + H+ <=> Diphosphate + Squalene + NADP+ (R02872, EC 2.5.1.21). Catalysed by farnesyl-diphosphate farnesyltransferase: UCRPA7_2120.
Step 3: Squalene <=> (S)-2,3-Epoxysqualene. Squalene + Oxygen + [Reduced NADPH---hemoprotein reductase] <=> (S)-2,3-Epoxysqualene + [Oxidized NADPH---hemoprotein reductase] + H2O (R02874, EC 1.14.14.17). Catalysed by squalene monooxygenase: UCRPA7_7904.
Step 4: (S)-2,3-Epoxysqualene <=> Lanosterol (R03199, EC 5.4.99.7). Catalysed by lanosterol synthase: UCRPA7_3525.
Step 5: Lanosterol <=> 4,4-Dimethyl-5alpha-cholesta-8,14,24-trien-3beta-ol. Lanosterol + 3 [Reduced NADPH---hemoprotein reductase] + 3 Oxygen <=> 4,4-Dimethyl-5alpha-cholesta-8,14,24-trien-3beta-ol + Formate + 3 [Oxidized NADPH---hemoprotein reductase] + 4 H2O (R05640, EC 1.14.14.154). Catalysed by sterol 14alpha-demethylase: UCRPA7_2412, UCRPA7_7986, UCRPA7_8689.
Step 6: 4,4-Dimethyl-5alpha-cholesta-8,14,24-trien-3beta-ol <=> 14-Demethyllanosterol. 14-Demethyllanosterol + NADP+ <=> 4,4-Dimethyl-5alpha-cholesta-8,14,24-trien-3beta-ol + NADPH + H+ (R05639, EC 1.3.1.70). Catalysed by Delta14-sterol reductase: UCRPA7_1292.
Step 7: 14-Demethyllanosterol <=> 4alpha-Methylzymosterol-4-carboxylate. 14-Demethyllanosterol + 6 Ferrocytochrome b5 + 3 Oxygen + 6 H+ <=> 4alpha-Methylzymosterol-4-carboxylate + 6 Ferricytochrome b5 + 4 H2O (R07509, EC 1.14.18.9). Catalysed by methylsterol monooxygenase: UCRPA7_7900.
Step 8: 4alpha-Methylzymosterol-4-carboxylate <=> 3-Keto-4-methylzymosterol. 4alpha-Methylzymosterol-4-carboxylate + NADP+ <=> 3-Keto-4-methylzymosterol + NADPH + H+ + CO2 (R07494, EC 1.1.1.170). Catalysed by sterol-4alpha-carboxylate 3-dehydrogenase (decarboxylating): UCRPA7_2436, UCRPA7_5729.
Step 9: 3-Keto-4-methylzymosterol <=> 4alpha-Methylzymosterol. 3-Keto-4-methylzymosterol + NADPH + H+ <=> 4alpha-Methylzymosterol + NADP+ (R07495, EC 1.1.1.270). Catalysed by 3-keto steroid reductase: UCRPA7_4666.
Step 10: 4alpha-Methylzymosterol <=> 4alpha-Carboxy-5alpha-cholesta-8,24-dien-3beta-ol. 4alpha-Methylzymosterol + 6 Ferrocytochrome b5 + 3 Oxygen + 6 H+ <=> 4alpha-Carboxy-5alpha-cholesta-8,24-dien-3beta-ol + 6 Ferricytochrome b5 + 4 H2O (R12403, EC 1.14.18.9). Catalysed by methylsterol monooxygenase: UCRPA7_7900.
Step 11: 4alpha-Carboxy-5alpha-cholesta-8,24-dien-3beta-ol <=> Zymosterone. 4alpha-Carboxy-5alpha-cholesta-8,24-dien-3beta-ol + NADP+ <=> Zymosterone + NADPH + H+ + CO2 (R12404, EC 1.1.1.170). Catalysed by sterol-4alpha-carboxylate 3-dehydrogenase (decarboxylating): UCRPA7_2436, UCRPA7_5729.
Step 12: Zymosterone <=> Zymosterol. Zymosterone + NADPH + H+ <=> Zymosterol + NADP+ (R12405, EC 1.1.1.270). Catalysed by 3-keto steroid reductase: UCRPA7_4666.
Step 13: Zymosterol <=> Fecosterol. S-Adenosyl-L-methionine + Zymosterol <=> S-Adenosyl-L-homocysteine + Fecosterol (R04427, EC 2.1.1.41). Catalysed by sterol 24-C-methyltransferase: UCRPA7_4321, UCRPA7_5376, UCRPA7_8731.
Step 14: Fecosterol <=> Episterol (R07497). Catalysed by C-8 sterol isomerase: UCRPA7_5844.
Step 15: Episterol <=> 5-Dehydroepisterol. Episterol + 2 Ferrocytochrome b5 + Oxygen + 2 H+ <=> 5-Dehydroepisterol + 2 Ferricytochrome b5 + 2 H2O (R07491, EC 1.14.19.20). Catalysed by Delta7-sterol 5-desaturase: UCRPA7_1625, UCRPA7_347.
Step 16: 5-Dehydroepisterol <=> Ergosta-5,7,22,24(28)-tetraen-3beta-ol. 5-Dehydroepisterol + NADPH + H+ + Oxygen <=> Ergosta-5,7,22,24(28)-tetraen-3beta-ol + NADP+ + 2 H2O (R07506, EC 1.14.19.41). Catalysed by sterol 22-desaturase: UCRPA7_7946.
Step 17: Ergosta-5,7,22,24(28)-tetraen-3beta-ol <=> Ergosterol. Ergosterol + NADP+ <=> Ergosta-5,7,22,24(28)-tetraen-3beta-ol + NADPH + H+ (R05641, EC 1.3.1.71). Catalysed by Delta24(24(1))-sterol reductase: UCRPA7_2614, UCRPA7_3454.
Step 18: Ergosterol => Vitamin D2. Ergosterol + hn <=> Vitamin D2 (R03677). Non-enzymatic.

[Valine/isoleucine biosynthesis, pyruvate => valine / 2-oxobutanoate => isoleucine (module M00019, complete in this genome)]
Step 1: Pyruvate <=> (S)-2-Acetolactate. (S)-2-Acetolactate + CO2 <=> 2 Pyruvate (R00226, EC 2.2.1.6). Catalysed by acetolactate synthase I/II/III large subunit: UCRPA7_643; acetolactate synthase I/III small subunit: UCRPA7_7479.
Step 2: (S)-2-Acetolactate <=> 3-Hydroxy-3-methyl-2-oxobutanoic acid (R05071, EC 1.1.1.86). Catalysed by ketol-acid reductoisomerase: UCRPA7_4597.
Step 3: 3-Hydroxy-3-methyl-2-oxobutanoic acid <=> (R)-2,3-Dihydroxy-3-methylbutanoate. (R)-2,3-Dihydroxy-3-methylbutanoate + NADP+ <=> 3-Hydroxy-3-methyl-2-oxobutanoic acid + NADPH + H+ (R04440, EC 1.1.1.86). Catalysed by ketol-acid reductoisomerase: UCRPA7_4597.
  Alternative to steps 2-3: (S)-2-Acetolactate => (R)-2,3-Dihydroxy-3-methylbutanoate. (R)-2,3-Dihydroxy-3-methylbutanoate + NADP+ <=> (S)-2-Acetolactate + NADPH + H+ (R04439, EC 1.1.1.86). Catalysed by ketol-acid reductoisomerase: UCRPA7_4597.
Step 4: (R)-2,3-Dihydroxy-3-methylbutanoate <=> 3-Methyl-2-oxobutanoic acid. (R)-2,3-Dihydroxy-3-methylbutanoate <=> 3-Methyl-2-oxobutanoic acid + H2O (R04441, EC 4.2.1.9). Catalysed by dihydroxy-acid dehydratase: UCRPA7_1614, UCRPA7_8413.
Step 5: 3-Methyl-2-oxobutanoic acid <=> L-Valine. L-Valine + 2-Oxoglutarate <=> 3-Methyl-2-oxobutanoic acid + L-Glutamate (R01214, EC 2.6.1.42). Catalysed by branched-chain amino acid aminotransferase: UCRPA7_1711, UCRPA7_7359, UCRPA7_755, UCRPA7_8427.
Step 6: New starting compound: 2-Oxobutanoate <=> (S)-2-Aceto-2-hydroxybutanoate. Pyruvate + 2-Oxobutanoate <=> (S)-2-Aceto-2-hydroxybutanoate + CO2 (R08648, EC 2.2.1.6). Catalysed by acetolactate synthase I/II/III large subunit: UCRPA7_643; acetolactate synthase I/III small subunit: UCRPA7_7479.
Step 7: (S)-2-Aceto-2-hydroxybutanoate <=> (R)-3-Hydroxy-3-methyl-2-oxopentanoate (R05069, EC 1.1.1.86). Catalysed by ketol-acid reductoisomerase: UCRPA7_4597.
Step 8: (R)-3-Hydroxy-3-methyl-2-oxopentanoate <=> (R)-2,3-Dihydroxy-3-methylpentanoate. (R)-2,3-Dihydroxy-3-methylpentanoate + NADP+ <=> (R)-3-Hydroxy-3-methyl-2-oxopentanoate + NADPH + H+ (R05068, EC 1.1.1.86). Catalysed by ketol-acid reductoisomerase: UCRPA7_4597.
Step 9: (R)-2,3-Dihydroxy-3-methylpentanoate <=> (S)-3-Methyl-2-oxopentanoic acid. (R)-2,3-Dihydroxy-3-methylpentanoate <=> (S)-3-Methyl-2-oxopentanoic acid + H2O (R05070, EC 4.2.1.9). Catalysed by dihydroxy-acid dehydratase: UCRPA7_1614, UCRPA7_8413.
Step 10: (S)-3-Methyl-2-oxopentanoic acid <=> L-Isoleucine. L-Isoleucine + 2-Oxoglutarate <=> (S)-3-Methyl-2-oxopentanoic acid + L-Glutamate (R02199, EC 2.6.1.42). Catalysed by branched-chain amino acid aminotransferase: UCRPA7_1711, UCRPA7_7359, UCRPA7_755, UCRPA7_8427.

[Histidine biosynthesis, PRPP => histidine (module M00026, complete in this genome)]
Step 1: 5-Phospho-alpha-D-ribose 1-diphosphate <=> 1-(5-Phospho-D-ribosyl)-ATP. 1-(5-Phospho-D-ribosyl)-ATP + Diphosphate <=> ATP + 5-Phospho-alpha-D-ribose 1-diphosphate (R01071, EC 2.4.2.17). Catalysed by ATP phosphoribosyltransferase: UCRPA7_7253.
Step 2: 1-(5-Phospho-D-ribosyl)-ATP <=> Phosphoribosyl-AMP. 1-(5-Phospho-D-ribosyl)-ATP + H2O <=> Phosphoribosyl-AMP + Diphosphate (R04035, EC 3.6.1.31). Catalysed by phosphoribosyl-ATP pyrophosphohydrolase / phosphoribosyl-AMP cyclohydrolase / histidinol dehydrogenase: UCRPA7_6183.
Step 3: Phosphoribosyl-AMP <=> 5-(5-Phospho-D-ribosylaminoformimino)-1-(5-phosphoribosyl)-imidazole-4-carboxamide. Phosphoribosyl-AMP + H2O <=> 5-(5-Phospho-D-ribosylaminoformimino)-1-(5-phosphoribosyl)-imidazole-4-carboxamide (R04037, EC 3.5.4.19). Catalysed by phosphoribosyl-ATP pyrophosphohydrolase / phosphoribosyl-AMP cyclohydrolase / histidinol dehydrogenase: UCRPA7_6183.
Step 4: 5-(5-Phospho-D-ribosylaminoformimino)-1-(5-phosphoribosyl)-imidazole-4-carboxamide <=> N-(5'-Phospho-D-1'-ribulosylformimino)-5-amino-1-(5''-phospho-D-ribosyl)-4-imidazolecarboxamide (R04640, EC 5.3.1.16). Catalysed by phosphoribosylformimino-5-aminoimidazole carboxamide ribotide isomerase: UCRPA7_6454.
Step 5: N-(5'-Phospho-D-1'-ribulosylformimino)-5-amino-1-(5''-phospho-D-ribosyl)-4-imidazolecarboxamide <=> D-erythro-1-(Imidazol-4-yl)glycerol 3-phosphate. N-(5'-Phospho-D-1'-ribulosylformimino)-5-amino-1-(5''-phospho-D-ribosyl)-4-imidazolecarboxamide + L-Glutamine <=> D-erythro-1-(Imidazol-4-yl)glycerol 3-phosphate + 1-(5'-Phosphoribosyl)-5-amino-4-imidazolecarboxamide + L-Glutamate (R04558, EC 4.3.2.10). Catalysed by imidazole glycerol-phosphate synthase: UCRPA7_304.
Step 6: D-erythro-1-(Imidazol-4-yl)glycerol 3-phosphate <=> 3-(Imidazol-4-yl)-2-oxopropyl phosphate. D-erythro-1-(Imidazol-4-yl)glycerol 3-phosphate <=> 3-(Imidazol-4-yl)-2-oxopropyl phosphate + H2O (R03457, EC 4.2.1.19). Catalysed by imidazoleglycerol-phosphate dehydratase: UCRPA7_3053.
Step 7: 3-(Imidazol-4-yl)-2-oxopropyl phosphate <=> L-Histidinol phosphate. L-Histidinol phosphate + 2-Oxoglutarate <=> 3-(Imidazol-4-yl)-2-oxopropyl phosphate + L-Glutamate (R03243, EC 2.6.1.9). Catalysed by histidinol-phosphate aminotransferase: UCRPA7_8102.
Step 8: L-Histidinol phosphate <=> L-Histidinol. L-Histidinol phosphate + H2O <=> L-Histidinol + Orthophosphate (R03013, EC 3.1.3.15). Catalysed by histidinol-phosphatase (PHP family): UCRPA7_5522.
Step 9: L-Histidinol <=> L-Histidinal. L-Histidinol + NAD+ <=> L-Histidinal + NADH + H+ (R03012, EC 1.1.1.23). Catalysed by phosphoribosyl-ATP pyrophosphohydrolase / phosphoribosyl-AMP cyclohydrolase / histidinol dehydrogenase: UCRPA7_6183.
Step 10: L-Histidinal <=> L-Histidine. L-Histidinal + H2O + NAD+ <=> L-Histidine + NADH + H+ (R01163, EC 1.1.1.23). Catalysed by phosphoribosyl-ATP pyrophosphohydrolase / phosphoribosyl-AMP cyclohydrolase / histidinol dehydrogenase: UCRPA7_6183.

[Shikimate pathway, phosphoenolpyruvate + erythrose-4P => chorismate (module M00022, complete in this genome)]
Step 1: Phosphoenolpyruvate + D-Erythrose 4-phosphate <=> 2-Dehydro-3-deoxy-D-arabino-heptonate 7-phosphate. Phosphoenolpyruvate + D-Erythrose 4-phosphate + H2O <=> 2-Dehydro-3-deoxy-D-arabino-heptonate 7-phosphate + Orthophosphate (R01826, EC 2.5.1.54). Catalysed by 3-deoxy-7-phosphoheptulonate synthase: UCRPA7_4020, UCRPA7_5265, UCRPA7_7661.
Step 2: 2-Dehydro-3-deoxy-D-arabino-heptonate 7-phosphate <=> 3-Dehydroquinate. 2-Dehydro-3-deoxy-D-arabino-heptonate 7-phosphate <=> 3-Dehydroquinate + Orthophosphate (R03083, EC 4.2.3.4). Catalysed by 3-dehydroquinate synthase: UCRPA7_3232; pentafunctional AROM polypeptide: UCRPA7_7489.
Step 3: 3-Dehydroquinate <=> 3-Dehydroshikimate. 3-Dehydroquinate <=> 3-Dehydroshikimate + H2O (R03084, EC 4.2.1.10). Catalysed by pentafunctional AROM polypeptide: UCRPA7_7489.
Step 4: 3-Dehydroshikimate <=> Shikimate. Shikimate + NADP+ <=> 3-Dehydroshikimate + NADPH + H+ (R02413, EC 1.1.1.25). Catalysed by pentafunctional AROM polypeptide: UCRPA7_7489.
Step 5: Shikimate <=> Shikimate 3-phosphate. ATP + Shikimate <=> ADP + Shikimate 3-phosphate (R02412, EC 2.7.1.71). Catalysed by pentafunctional AROM polypeptide: UCRPA7_7489.
Step 6: Shikimate 3-phosphate <=> 5-O-(1-Carboxyvinyl)-3-phosphoshikimate. Phosphoenolpyruvate + Shikimate 3-phosphate <=> Orthophosphate + 5-O-(1-Carboxyvinyl)-3-phosphoshikimate (R03460, EC 2.5.1.19). Catalysed by pentafunctional AROM polypeptide: UCRPA7_7489.
Step 7: 5-O-(1-Carboxyvinyl)-3-phosphoshikimate <=> Chorismate. 5-O-(1-Carboxyvinyl)-3-phosphoshikimate <=> Chorismate + Orthophosphate (R01714, EC 4.2.3.5). Catalysed by chorismate synthase: UCRPA7_8185.

[C5 isoprenoid biosynthesis, mevalonate pathway (module M00095, complete in this genome)]
Step 1: Acetyl-CoA <=> Acetoacetyl-CoA. 2 Acetyl-CoA <=> CoA + Acetoacetyl-CoA (R00238, EC 2.3.1.16, 2.3.1.9). Catalysed by acetyl-CoA C-acetyltransferase: UCRPA7_1279, UCRPA7_2982, UCRPA7_3757; acetyl-CoA acyltransferase 1: UCRPA7_2713, UCRPA7_4347, UCRPA7_5273.
Step 2: Acetoacetyl-CoA + Acetyl-CoA <=> (S)-3-Hydroxy-3-methylglutaryl-CoA. (S)-3-Hydroxy-3-methylglutaryl-CoA + CoA <=> Acetyl-CoA + H2O + Acetoacetyl-CoA (R01978, EC 2.3.3.10). Catalysed by hydroxymethylglutaryl-CoA synthase: UCRPA7_4688.
Step 3: (S)-3-Hydroxy-3-methylglutaryl-CoA <=> (R)-Mevalonate. (R)-Mevalonate + CoA + 2 NADP+ <=> (S)-3-Hydroxy-3-methylglutaryl-CoA + 2 NADPH + 2 H+ (R02082, EC 1.1.1.34). Catalysed by hydroxymethylglutaryl-CoA reductase (NADPH): UCRPA7_8502.
Step 4: (R)-Mevalonate <=> (R)-5-Phosphomevalonate. ATP + (R)-Mevalonate <=> ADP + (R)-5-Phosphomevalonate (R02245, EC 2.7.1.36). Catalysed by mevalonate kinase: UCRPA7_6957.
Step 5: (R)-5-Phosphomevalonate <=> (R)-5-Diphosphomevalonate. ATP + (R)-5-Phosphomevalonate <=> ADP + (R)-5-Diphosphomevalonate (R03245, EC 2.7.4.2). Catalysed by phosphomevalonate kinase: UCRPA7_7070.
Step 6: (R)-5-Diphosphomevalonate <=> Isopentenyl diphosphate. ATP + (R)-5-Diphosphomevalonate <=> ADP + Orthophosphate + Isopentenyl diphosphate + CO2 (R01121, EC 4.1.1.33). Catalysed by diphosphomevalonate decarboxylase: UCRPA7_8815.
Step 7: Isopentenyl diphosphate <=> Dimethylallyl diphosphate (R01123, EC 5.3.3.2). Catalysed by isopentenyl-diphosphate Delta-isomerase: UCRPA7_5570.

[Tryptophan biosynthesis, chorismate => tryptophan (module M00023, complete in this genome)]
Step 1: Chorismate <=> Anthranilate. Chorismate + Ammonia <=> Anthranilate + Pyruvate + H2O (R00985, EC 4.1.3.27). Catalysed by anthranilate synthase component I: UCRPA7_4000; anthranilate synthase / indole-3-glycerol phosphate synthase / phosphoribosylanthranilate isomerase: UCRPA7_6424. Alternatively: Chorismate + L-Glutamine <=> Anthranilate + Pyruvate + L-Glutamate (R00986, EC 4.1.3.27). Catalysed by anthranilate synthase component I: UCRPA7_4000; anthranilate synthase / indole-3-glycerol phosphate synthase / phosphoribosylanthranilate isomerase: UCRPA7_6424.
Step 2: Anthranilate <=> N-(5-Phospho-D-ribosyl)anthranilate. N-(5-Phospho-D-ribosyl)anthranilate + Diphosphate <=> Anthranilate + 5-Phospho-alpha-D-ribose 1-diphosphate (R01073, EC 2.4.2.18). Catalysed by anthranilate phosphoribosyltransferase: UCRPA7_7095.
Step 3: N-(5-Phospho-D-ribosyl)anthranilate <=> 1-(2-Carboxyphenylamino)-1-deoxy-D-ribulose 5-phosphate (R03509, EC 5.3.1.24). Catalysed by anthranilate synthase / indole-3-glycerol phosphate synthase / phosphoribosylanthranilate isomerase: UCRPA7_6424.
Step 4: 1-(2-Carboxyphenylamino)-1-deoxy-D-ribulose 5-phosphate <=> Indoleglycerol phosphate. 1-(2-Carboxyphenylamino)-1-deoxy-D-ribulose 5-phosphate <=> Indoleglycerol phosphate + CO2 + H2O (R03508, EC 4.1.1.48). Catalysed by anthranilate synthase / indole-3-glycerol phosphate synthase / phosphoribosylanthranilate isomerase: UCRPA7_6424.
Step 5: Indoleglycerol phosphate <=> L-Tryptophan. L-Serine + Indoleglycerol phosphate <=> L-Tryptophan + D-Glyceraldehyde 3-phosphate + H2O (R02722, EC 4.2.1.20). Catalysed by tryptophan synthase: UCRPA7_4216.

[Glyoxylate cycle (module M00012, complete in this genome)]
Step 1: Acetyl-CoA + Oxaloacetate <=> Citrate. Citrate + CoA <=> Acetyl-CoA + H2O + Oxaloacetate (R00351, EC 2.3.3.1, 2.3.3.5). Catalysed by citrate synthase: UCRPA7_4447; 2-methylcitrate synthase: UCRPA7_4800.
Step 2: Citrate <=> cis-Aconitate. Citrate <=> cis-Aconitate + H2O (R01325, EC 4.2.1.3). Catalysed by aconitate hydratase: UCRPA7_1912.
Step 3: cis-Aconitate <=> Isocitrate. Isocitrate <=> cis-Aconitate + H2O (R01900, EC 4.2.1.3). Catalysed by aconitate hydratase: UCRPA7_1912.
Step 4: Isocitrate <=> Glyoxylate. Isocitrate <=> Succinate + Glyoxylate (R00479, EC 4.1.3.1). Catalysed by isocitrate/methylisocitrate lyase: UCRPA7_284, UCRPA7_4799, UCRPA7_5187, UCRPA7_5984.
Step 5: Acetyl-CoA + Glyoxylate <=> (S)-Malate. (S)-Malate + CoA <=> Acetyl-CoA + H2O + Glyoxylate (R00472, EC 2.3.3.9). Catalysed by malate synthase: UCRPA7_5415.
Step 6: (S)-Malate <=> Oxaloacetate. (S)-Malate + NAD+ <=> Oxaloacetate + NADH + H+ (R00342, EC 1.1.1.37). Catalysed by malate dehydrogenase: UCRPA7_1622, UCRPA7_711.

[Threonine biosynthesis, aspartate => homoserine => threonine (module M00018, complete in this genome)]
Step 1: L-Aspartate <=> 4-Phospho-L-aspartate. ATP + L-Aspartate <=> ADP + 4-Phospho-L-aspartate (R00480, EC 2.7.2.4). Catalysed by aspartate kinase: UCRPA7_8342.
Step 2: 4-Phospho-L-aspartate <=> L-Aspartate 4-semialdehyde. L-Aspartate 4-semialdehyde + Orthophosphate + NADP+ <=> 4-Phospho-L-aspartate + NADPH + H+ (R02291, EC 1.2.1.11). Catalysed by aspartate-semialdehyde dehydrogenase: UCRPA7_2886.
Step 3: L-Aspartate 4-semialdehyde <=> L-Homoserine. L-Homoserine + NAD+ <=> L-Aspartate 4-semialdehyde + NADH + H+ (R01773, EC 1.1.1.3). Catalysed by homoserine dehydrogenase: UCRPA7_4691. Alternatively: L-Homoserine + NADP+ <=> L-Aspartate 4-semialdehyde + NADPH + H+ (R01775, EC 1.1.1.3). Catalysed by homoserine dehydrogenase: UCRPA7_4691.
Step 4: L-Homoserine <=> O-Phospho-L-homoserine. ATP + L-Homoserine <=> ADP + O-Phospho-L-homoserine (R01771, EC 2.7.1.39). Catalysed by homoserine kinase: UCRPA7_1886.
Step 5: O-Phospho-L-homoserine <=> L-Threonine. O-Phospho-L-homoserine + H2O <=> L-Threonine + Orthophosphate (R01466, EC 4.2.3.1). Catalysed by threonine synthase: UCRPA7_851.

[Leucine biosynthesis, 2-oxoisovalerate => 2-oxoisocaproate (module M00432, complete in this genome)]
Step 1: 3-Methyl-2-oxobutanoic acid + Acetyl-CoA <=> alpha-Isopropylmalate. alpha-Isopropylmalate + CoA <=> Acetyl-CoA + 3-Methyl-2-oxobutanoic acid + H2O (R01213, EC 2.3.3.13). Catalysed by 2-isopropylmalate synthase: UCRPA7_5471.
Step 2: alpha-Isopropylmalate <=> (2R,3S)-3-Isopropylmalate. alpha-Isopropylmalate <=> 2-Isopropylmaleate + H2O (R03968, EC 4.2.1.33). Catalysed by 3-isopropylmalate dehydratase: UCRPA7_6869. Then: (2R,3S)-3-Isopropylmalate <=> 2-Isopropylmaleate + H2O (R04001, EC 4.2.1.33). Catalysed by 3-isopropylmalate dehydratase: UCRPA7_6869.
Step 3: (2R,3S)-3-Isopropylmalate => 4-Methyl-2-oxopentanoate. (2R,3S)-3-Isopropylmalate + NAD+ <=> (2S)-2-Isopropyl-3-oxosuccinate + NADH + H+ (R04426, EC 1.1.1.85). Catalysed by 3-isopropylmalate dehydrogenase: UCRPA7_6042, UCRPA7_7415. Then: 4-Methyl-2-oxopentanoate + CO2 <=> (2S)-2-Isopropyl-3-oxosuccinate (R01652). Non-enzymatic.

[Phenylalanine biosynthesis, chorismate => phenylpyruvate => phenylalanine (module M00024, complete in this genome)]
Step 1: Chorismate <=> Prephenate (R01715, EC 5.4.99.5). Catalysed by chorismate mutase: UCRPA7_3000.
Step 2: Prephenate <=> Phenylpyruvate. Prephenate <=> Phenylpyruvate + H2O + CO2 (R01373, EC 4.2.1.51). Catalysed by prephenate dehydratase: UCRPA7_1678.
Step 3: Phenylpyruvate <=> L-Phenylalanine. L-Phenylalanine + 2-Oxoglutarate <=> Phenylpyruvate + L-Glutamate (R00694, EC 2.6.1.1, 2.6.1.5, 2.6.1.57, 2.6.1.9). Catalysed by histidinol-phosphate aminotransferase: UCRPA7_8102; aromatic amino acid aminotransferase I / 2-aminoadipate transaminase: UCRPA7_6517; aspartate aminotransferase, cytoplasmic: UCRPA7_625.

[C10-C20 isoprenoid biosynthesis, non-plant eukaryotes (module M00367, complete in this genome)]
Step 1: Dimethylallyl diphosphate + Isopentenyl diphosphate <=> Geranyl diphosphate. Dimethylallyl diphosphate + Isopentenyl diphosphate <=> Diphosphate + Geranyl diphosphate (R01658, EC 2.5.1.1). Catalysed by farnesyl diphosphate synthase: UCRPA7_5812; geranylgeranyl diphosphate synthase, type III: UCRPA7_1824.
Step 2: Geranyl diphosphate + Isopentenyl diphosphate <=> trans,trans-Farnesyl diphosphate. Geranyl diphosphate + Isopentenyl diphosphate <=> Diphosphate + trans,trans-Farnesyl diphosphate (R02003, EC 2.5.1.10). Catalysed by farnesyl diphosphate synthase: UCRPA7_5812; geranylgeranyl diphosphate synthase, type III: UCRPA7_1824.
Step 3: trans,trans-Farnesyl diphosphate + Isopentenyl diphosphate <=> Geranylgeranyl diphosphate. trans,trans-Farnesyl diphosphate + Isopentenyl diphosphate <=> Diphosphate + Geranylgeranyl diphosphate (R02061, EC 2.5.1.29). Catalysed by geranylgeranyl diphosphate synthase, type III: UCRPA7_1824.

[Heme biosynthesis, plants and bacteria, glutamate => heme (module M00121, partly present)]
Step 1: L-Glutamate <=> L-Glutamyl-tRNA(Glu). tRNA(Glu) + L-Glutamate + ATP <=> L-Glutamyl-tRNA(Glu) + Diphosphate + AMP (R05578, EC 6.1.1.17). Catalysed by glutamyl-tRNA synthetase: UCRPA7_4277.
Step 2: L-Glutamyl-tRNA(Glu) <=> (S)-4-Amino-5-oxopentanoate. Reaction R04109. No gene is listed for this step.
Step 3: (S)-4-Amino-5-oxopentanoate <=> 5-Aminolevulinate. 5-Aminolevulinate <=> (S)-4-Amino-5-oxopentanoate (R02272, EC 5.4.3.8). Catalysed by glutamate-1-semialdehyde 2,1-aminomutase: UCRPA7_3485, UCRPA7_7017, UCRPA7_7156, UCRPA7_8778.
Step 4: 5-Aminolevulinate <=> Porphobilinogen. 2 5-Aminolevulinate <=> Porphobilinogen + 2 H2O (R00036, EC 4.2.1.24). Catalysed by porphobilinogen synthase: UCRPA7_947.
Step 5: Porphobilinogen <=> Hydroxymethylbilane. 4 Porphobilinogen + H2O <=> Hydroxymethylbilane + 4 Ammonia (R00084, EC 2.5.1.61). Catalysed by hydroxymethylbilane synthase: UCRPA7_6980.
Step 6: Hydroxymethylbilane <=> Uroporphyrinogen III. Reaction R03165. No gene is listed for this step.
Step 7: Uroporphyrinogen III <=> Coproporphyrinogen III. Uroporphyrinogen III <=> Coproporphyrinogen III + 4 CO2 (R03197, EC 4.1.1.37). Catalysed by uroporphyrinogen decarboxylase: UCRPA7_3949.
Step 8: Coproporphyrinogen III <=> Protoporphyrinogen IX. Coproporphyrinogen III + Oxygen <=> Protoporphyrinogen IX + 2 CO2 + 2 H2O (R03220, EC 1.3.3.3). Catalysed by coproporphyrinogen III oxidase: UCRPA7_4086.
Step 9: Protoporphyrinogen IX <=> Protoporphyrin. Protoporphyrinogen IX + 3 Oxygen <=> Protoporphyrin + 3 Hydrogen peroxide (R03222, EC 1.3.3.4). Catalysed by protoporphyrinogen/coproporphyrinogen III oxidase: UCRPA7_6513.
Step 10: Protoporphyrin <=> Heme. Protoporphyrin + Fe2+ <=> Heme + 2 H+ (R00310, EC 4.98.1.1). Catalysed by protoporphyrin/coproporphyrin ferrochelatase: UCRPA7_470.

[Photorespiration (module M00532, partly present)]
Step 1: D-Ribulose 1,5-bisphosphate <=> 2-Phosphoglycolate + 3-Phospho-D-glycerate. Reaction R03140. No gene is listed for this step.
Step 2: 2-Phosphoglycolate <=> Glycolate. Reaction R01334. No gene is listed for this step.
Step 3: Glycolate + Oxygen <=> Glyoxylate + Hydrogen peroxide (R00475, EC 1.1.3.15). Catalysed by (S)-2-hydroxy-acid oxidase: UCRPA7_3275, UCRPA7_6014, UCRPA7_7153.
Step 4: Hydrogen peroxide <=> Oxygen. 2 Hydrogen peroxide <=> Oxygen + 2 H2O (R00009, EC 1.11.1.6). Catalysed by catalase: UCRPA7_1740, UCRPA7_1984, UCRPA7_2258, UCRPA7_3564, UCRPA7_568, UCRPA7_6232, UCRPA7_7114.
Step 5: From the product of step 3: Glyoxylate + L-Glutamate <=> 2-Oxoglutarate + Glycine. Glycine + 2-Oxoglutarate <=> Glyoxylate + L-Glutamate (R00372, EC 2.6.1.44). Catalysed by alanine-glyoxylate transaminase / serine-glyoxylate transaminase / serine-pyruvate transaminase: UCRPA7_5087.
  Alternative to step 5: Glyoxylate => Glycine. L-Alanine + Glyoxylate <=> Pyruvate + Glycine (R00369, EC 2.6.1.44). Catalysed by alanine-glyoxylate transaminase / serine-glyoxylate transaminase / serine-pyruvate transaminase: UCRPA7_5087.
Step 6: Glycine <=> L-Serine. 5,10-Methylenetetrahydrofolate + Glycine + H2O <=> Tetrahydrofolate + L-Serine (R00945, EC 2.1.2.1). Catalysed by glycine hydroxymethyltransferase: UCRPA7_5014.
Step 7: L-Serine + Glyoxylate <=> Hydroxypyruvate + Glycine (R00588, EC 2.6.1.45). Catalysed by alanine-glyoxylate transaminase / serine-glyoxylate transaminase / serine-pyruvate transaminase: UCRPA7_5087.
Step 8: Hydroxypyruvate <=> D-Glycerate. D-Glycerate + NAD+ <=> Hydroxypyruvate + NADH + H+ (R01388, EC 1.1.1.26). Catalysed by glyoxylate reductase: UCRPA7_6291, UCRPA7_8663.
Step 9: D-Glycerate <=> 3-Phospho-D-glycerate. ATP + D-Glycerate <=> ADP + 3-Phospho-D-glycerate (R01514, EC 2.7.1.31). Catalysed by D-glycerate 3-kinase: UCRPA7_5564.
Step 10: From the product of step 7: Glycine <=> Ammonia. Glycine + Tetrahydrofolate + NAD+ <=> 5,10-Methylenetetrahydrofolate + Ammonia + CO2 + NADH + H+ (R01221, EC 1.4.1.27). Catalysed by glycine cleavage system P protein (glycine dehydrogenase): UCRPA7_4822; dihydrolipoyl dehydrogenase: UCRPA7_1946; glycine cleavage system T protein (aminomethyltransferase): UCRPA7_6718; glycine cleavage system H protein: UCRPA7_6979.

[Riboflavin biosynthesis, plants and bacteria, GTP => riboflavin/FMN/FAD (module M00125, partly present)]
Step 1: GTP <=> 2,5-Diamino-6-(5-phospho-D-ribosylamino)pyrimidin-4(3H)-one. GTP + 4 H2O <=> Formate + 2,5-Diamino-6-(5-phospho-D-ribosylamino)pyrimidin-4(3H)-one + 2 Orthophosphate (R00425, EC 3.5.4.25). Catalysed by GTP cyclohydrolase II: UCRPA7_268.
Step 2: 2,5-Diamino-6-(5-phospho-D-ribosylamino)pyrimidin-4(3H)-one <=> 5-Amino-6-(5'-phosphoribosylamino)uracil. Reaction R03459. No gene is listed for this step.
Step 3: 5-Amino-6-(5'-phosphoribosylamino)uracil <=> 5-Amino-6-(5'-phospho-D-ribitylamino)uracil. Reaction R03458. No gene is listed for this step.
Step 4: 5-Amino-6-(5'-phospho-D-ribitylamino)uracil <=> 5-Amino-6-(1-D-ribitylamino)uracil. Reaction R07280. No gene is listed for this step.
Step 5: New starting compound: D-Ribulose 5-phosphate <=> L-3,4-Dihydroxybutan-2-one 4-phosphate. D-Ribulose 5-phosphate <=> L-3,4-Dihydroxybutan-2-one 4-phosphate + Formate (R07281, EC 4.1.99.12). Catalysed by 3,4-dihydroxy 2-butanone 4-phosphate synthase: UCRPA7_2694.
Step 6: 5-Amino-6-(1-D-ribitylamino)uracil + L-3,4-Dihydroxybutan-2-one 4-phosphate <=> 6,7-Dimethyl-8-(D-ribityl)lumazine. 5-Amino-6-(1-D-ribitylamino)uracil + L-3,4-Dihydroxybutan-2-one 4-phosphate <=> 6,7-Dimethyl-8-(D-ribityl)lumazine + 2 H2O + Orthophosphate (R04457, EC 2.5.1.78). Catalysed by 6,7-dimethyl-8-ribityllumazine synthase: UCRPA7_7622.
Step 7: 6,7-Dimethyl-8-(D-ribityl)lumazine <=> Riboflavin. 2 6,7-Dimethyl-8-(D-ribityl)lumazine <=> Riboflavin + 5-Amino-6-(1-D-ribitylamino)uracil (R00066, EC 2.5.1.9). Catalysed by riboflavin synthase: UCRPA7_7602.
Step 8: Riboflavin <=> FMN. ATP + Riboflavin <=> ADP + FMN (R00549, EC 2.7.1.26). Catalysed by riboflavin kinase: UCRPA7_2685.
Step 9: FMN <=> FAD. ATP + FMN <=> Diphosphate + FAD (R00161, EC 2.7.7.2). Catalysed by FAD synthetase: UCRPA7_3364.

[Siroheme biosynthesis, glutamyl-tRNA => siroheme (module M00846, partly present)]
Step 1: L-Glutamyl-tRNA(Glu) <=> (S)-4-Amino-5-oxopentanoate. Reaction R04109. No gene is listed for this step.
Step 2: (S)-4-Amino-5-oxopentanoate <=> 5-Aminolevulinate. Reaction R02272 (UCRPA7_3485, UCRPA7_7017, UCRPA7_7156, UCRPA7_8778), as in step 3 of module M00121.
Step 3: 5-Aminolevulinate <=> Porphobilinogen. Reaction R00036 (UCRPA7_947), as in step 4 of module M00121.
Step 4: Porphobilinogen <=> Hydroxymethylbilane. Reaction R00084 (UCRPA7_6980), as in step 5 of module M00121.
Step 5: Hydroxymethylbilane <=> Uroporphyrinogen III. Reaction R03165. No gene is listed for this step.
Step 6: Uroporphyrinogen III <=> Precorrin 2. 2 S-Adenosyl-L-methionine + Uroporphyrinogen III <=> 2 S-Adenosyl-L-homocysteine + Precorrin 2 (R03194, EC 2.1.1.107). Catalysed by uroporphyrin-III C-methyltransferase: UCRPA7_2873.
Step 7: Precorrin 2 <=> Sirohydrochlorin. Precorrin 2 + NAD+ <=> Sirohydrochlorin + NADH + H+ (R03947, EC 1.3.1.76). Catalysed by precorrin-2 dehydrogenase / sirohydrochlorin ferrochelatase: UCRPA7_5070.
Step 8: Sirohydrochlorin <=> Siroheme. Siroheme + 2 H+ <=> Fe2+ + Sirohydrochlorin (R02864, EC 4.99.1.4). Catalysed by precorrin-2 dehydrogenase / sirohydrochlorin ferrochelatase: UCRPA7_5070.

[Pantothenate biosynthesis, valine/L-aspartate => pantothenate (module M00119, partly present)]
Step 1: L-Valine <=> 3-Methyl-2-oxobutanoic acid. Reaction R01214 (UCRPA7_1711, UCRPA7_7359, UCRPA7_755, UCRPA7_8427), as in step 5 of module M00019.
Step 2: 3-Methyl-2-oxobutanoic acid <=> 2-Dehydropantoate. 5,10-Methylenetetrahydrofolate + 3-Methyl-2-oxobutanoic acid + H2O <=> Tetrahydrofolate + 2-Dehydropantoate (R01226, EC 2.1.2.11). Catalysed by 3-methyl-2-oxobutanoate hydroxymethyltransferase: UCRPA7_2728.
Step 3: 2-Dehydropantoate <=> (R)-Pantoate. (R)-Pantoate + NADP+ <=> 2-Dehydropantoate + NADPH + H+ (R02472, EC 1.1.1.169). Catalysed by 2-dehydropantoate 2-reductase: UCRPA7_2826.
Step 4: New starting compound: L-Aspartate <=> beta-Alanine. L-Aspartate <=> beta-Alanine + CO2 (R00489, EC 4.1.1.15). Catalysed by glutamate decarboxylase: UCRPA7_4839, UCRPA7_8196.
Step 5: (R)-Pantoate + beta-Alanine <=> Pantothenate. ATP + (R)-Pantoate + beta-Alanine <=> AMP + Diphosphate + Pantothenate (R02473, EC 6.3.2.1). Catalysed by pantoate--beta-alanine ligase: UCRPA7_7059.

[Ornithine-ammonia cycle (module M00978, partly present)]
Step 1: Ammonia <=> L-Glutamine. ATP + L-Glutamate + Ammonia <=> ADP + Orthophosphate + L-Glutamine (R00253, EC 6.3.1.2). Catalysed by glutamine synthetase: UCRPA7_1861, UCRPA7_2794.
Step 2: L-Glutamine <=> Carbamoyl phosphate. 2 ATP + L-Glutamine + HCO3- + H2O <=> 2 ADP + Orthophosphate + L-Glutamate + Carbamoyl phosphate (R00575, EC 6.3.5.5). Catalysed by carbamoyl-phosphate synthase large subunit: UCRPA7_2447; carbamoyl-phosphate synthase small subunit: UCRPA7_2995; carbamoyl-phosphate synthase / aspartate carbamoyltransferase: UCRPA7_7878.
Step 3: Carbamoyl phosphate <=> L-Citrulline. Carbamoyl phosphate + L-Ornithine <=> Orthophosphate + L-Citrulline (R01398, EC 2.1.3.3). Catalysed by ornithine carbamoyltransferase: UCRPA7_7480.
Step 4: L-Citrulline <=> N-(L-Arginino)succinate. ATP + L-Citrulline + L-Aspartate <=> AMP + Diphosphate + N-(L-Arginino)succinate (R01954, EC 6.3.4.5). Catalysed by argininosuccinate synthase: UCRPA7_7690.
Step 5: N-(L-Arginino)succinate <=> L-Arginine. Reaction R01086. No gene is listed for this step.
Step 6: L-Arginine <=> CO2 + Ammonia. Reaction R13308. No gene is listed for this step.
